Pathway: alpha-Linolenic acid metabolism - Paenarthrobacter sp. YJN-D
KEGG pathway payn00592
Organism: Paenarthrobacter sp. YJN-D (Prokaryotes > Bacteria > Actinomycetota > Paenarthrobacter)
Derived from the reference map by orthology, which does not show that the pathway is active here.
Only part of this genome's gene assignments is listed here.
Class: Metabolism > Lipid metabolism

[Reactions]
OPC8-CoA => trans-2-Enoyl-OPC8-CoA. OPC8-CoA + FAD <=> trans-2-Enoyl-OPC8-CoA + FADH2 (R07888, EC 1.3.3.6). Catalysed by acyl-CoA oxidase: HMI60_03140.
3-Oxo-OPC8-CoA => OPC6-CoA. OPC6-CoA + Acetyl-CoA <=> CoA + 3-Oxo-OPC8-CoA (R07891, EC 2.3.1.16). Catalysed by acetyl-CoA acyltransferase: HMI60_01595.
OPC6-CoA => trans-2-Enoyl-OPC6-CoA. OPC6-CoA + FAD <=> trans-2-Enoyl-OPC6-CoA + FADH2 (R07892, EC 1.3.3.6). Catalysed by acyl-CoA oxidase: HMI60_03140.
3-Oxo-OPC6-CoA => OPC4-CoA. OPC4-CoA + Acetyl-CoA <=> CoA + 3-Oxo-OPC6-CoA (R07895, EC 2.3.1.16). Catalysed by acetyl-CoA acyltransferase: HMI60_01595.
OPC4-CoA => trans-2-Enoyl-OPC4-CoA. OPC4-CoA + FAD <=> trans-2-Enoyl-OPC4-CoA + FADH2 (R07896, EC 1.3.3.6). Catalysed by acyl-CoA oxidase: HMI60_03140.
3-Oxo-OPC4-CoA => (+)-7-Isojasmonic acid CoA. (+)-7-Isojasmonic acid CoA + Acetyl-CoA <=> CoA + 3-Oxo-OPC4-CoA (R07899, EC 2.3.1.16). Catalysed by acetyl-CoA acyltransferase: HMI60_01595.
